AGORA2 Escherichia coli KTE76: Xenobiotics metabolism
Organism: Escherichia coli KTE76
37 reactions and 46 genes.

reaction | equation | compartment | EC | gene rule | PMID
2-Aryl-2-methylmalonate carboxy-lyase | 2-Aryl-2-methylmalonate + H+ <-> 2-Arylpropionate + CO2 | cytosol | - | A1UO_RS12485 or WP_001551419.1 | -
alcophosphamide:NAD+ oxidoreductase | Aldophosphamide + H+ + NADH <-> Alcophosphamide + NAD+ | cytosol | - | WP_001519241.1 or A1UO_RS23070 or A1UO_RS05980 or A1UO_RS18215 or WP_000645196.1 or WP_000135343.1 or WP_001362455.1 or A1UO_RS02095 or WP_001058802.1 or A1UO_RS16935 | -
benzene-1,4-dicarboxylate, NADH:oxygen oxidoreductase | 1,4-Benzenedicarboxylic acid + H+ + NADH + O2 -> (3S,4R)-3,4-Dihydroxycyclohexa-1,5-diene-1,4-dicarboxylate + NAD+ | cytosol | - | WP_001551472.1 | -
2-carboxybenzaldehyde dehydrogenase | H2O + NAD+ + o-Formylbenzoic acid <-> 2 H+ + NADH + Phthalate | cytosol | - | WP_001289165.1 or WP_000799961.1 or A1UO_RS06835 | -
Cyclohexylamine:oxygen oxidoreductase (deaminating) | Cyclohexylamine + H2O + O2 -> Cyclohexanone + Hydrogen peroxide + Ammonium | cytosol | - | WP_001551512.1 or A1UO_RS11545 | -
(1-Hydroxycyclohexan-1-yl)acetyl-CoA cyclohexanone-lyase | (1-Hydroxycyclohexan-1-yl)acetyl-CoA <-> Acetyl-CoA + Cyclohexanone + H+ | cytosol | - | A1UO_RS22940 or WP_001550701.1 | -
cyclic-imide amidohydrolase (decyclicizing) | H2O + 2,5-Pyrroledione <-> H+ + Maleamate | cytosol | - | WP_001551604.1 | -
cis-3-Chloro-2-propene-1-ol:NAD+ oxidoreductase | cis-3-Chloro-2-propene-1-ol + NAD+ <-> cis-3-Chloroallyl aldehyde + H+ + NADH | cytosol | - | A1UO_RS18215 or A1UO_RS23070 or WP_001519241.1 or A1UO_RS05980 or A1UO_RS02095 or WP_000135343.1 or WP_001362455.1 or WP_000645196.1 or A1UO_RS16935 or WP_001058802.1 | -
Cephalosporin-C acetylhdrolase | Cephalosporin C + H2O <-> Acetate + Deacetylcephalosporin C + H+ | cytosol | - | WP_001551986.1 | -
Malonyl-CoA:3,4-dichloroaniline N-malonyltransferase | 3,4-Dichloroaniline + Malonyl-CoA <-> N-(3,4-Dichlorophenyl)-malonamate + CoA | cytosol | - | WP_001551100.1 or A1UO_RS17020 | -
Dichloromethane chloride-lyase (chloride-hydrolysing) | Dichloromethane + H2O <-> 2 Hydrochloric Acid + formaldehyde | cytosol | - | A1UO_RS08750 or WP_000281696.1 or A1UO_RS04845 | -
formaldehyde:NAD+ oxidoreductase (mycothiol-formylating) | formaldehyde + Mycothiol + NAD+ <-> H+ + NADH + S-Formylmycothiol | cytosol | - | WP_000799961.1 or WP_001289165.1 or A1UO_RS06835 | -
5,6-dihydro-5-fluorouracil amidohydrolase | 5,6-Dihydro-5-fluorouracil + H2O <-> alpha-Fluoro-beta-ureidopropionic acid + H+ | cytosol | - | A1UO_RS02675 or A1UO_RS23865 | -
5-deoxy-5-fluorocytidine aminohydrolase | 5-Deoxy-5-fluorocytidine + H2O + H+ <-> 5-Deoxy-5-fluorouridine + Ammonium | cytosol | - | A1UO_RS22090 | -
N-Formimino-L-aspartate iminohydrolase | H2O + N-Formimino-L-aspartate <-> N-Formyl-L-aspartate + Ammonium | cytosol | - | A1UO_RS22155 | -
ATP:5-fluorodeoxyuridine 5-phosphotransferase | 5-Fluorodeoxyuridine + ATP <-> 5-Fluorodeoxyuridine monophosphate + ADP | cytosol | - | WP_001173673.1 | -
ATP:5-fluorouridine 5-phosphotransferase | 5-Fluorouridine + ATP <-> 5-Fluorouridine monophosphate + ADP | cytosol | - | A1UO_RS10525 or WP_001551571.1 | -
5-fluorouridine monophosphate:diphosphate phospho-alpha-D-ribosyl-transferase | 5-Fluorouracil + H+ + 5-Phospho-alpha-D-ribose 1-diphosphate <-> 5-Fluorouridine monophosphate + Diphosphate | cytosol | - | WP_000334221.1 or A1UO_RS12735 | -
ATP:guanidinoethyyl-methyl-phosphate phosphotransferase | ATP + Guanidinoethyl methyl phosphate <-> ADP + H+ + N-Phosphoguanidinoethyl methyl phosphate | cytosol | - | WP_000529576.1 or A1UO_RS11915 | -
4-Hydroxybenzoylformate carboxy-lyase | 4-Hydroxybenzoylformate + H+ <-> 4-Hydroxybenzaldehyde (iJN746) + CO2 | cytosol | - | A1UO_RS15480 | -
Trichloroethanol:NAD+ Oxidoreductase | Chloral Hydrate + H+ + NADH -> Trichloroethanol + H2O + NAD+ | cytosol | 1.1.1.1 | WP_001519241.1 or A1UO_RS05980 or A1UO_RS23070 or A1UO_RS18215 or WP_000645196.1 or WP_001362455.1 or WP_000135343.1 or A1UO_RS02095 or WP_001058802.1 or A1UO_RS16935 | -
4-Hydroxymethylsalicylaldehyde: NAD+ Oxidoreductase | 2-Hydroxy-4-hydroxymethyl-benzaldehyde + H2O + NAD+ <-> 4-Hydroxymethylsalicylate + 2 H+ + NADH | cytosol | - | A1UO_RS06835 or WP_001289165.1 or WP_000799961.1 | -
1-Hydroxy-2-naphthaldehyde: NAD+ Oxidoreductase | 1-Hydroxy-2-naphthaldehyde + H2O + NAD+ <-> 1-Hydroxy-2-naphthoate + 2 H+ + NADH | cytosol | - | A1UO_RS06835 or WP_000799961.1 or WP_001289165.1 | -
2-hydroxy-6-oxocyclohexane-1-carbonyl-CoA hydrolase (decyclizing) | 6-Oxo-2-hydroxycyclohexane-1-carboxyl-CoA + H2O <-> 3-Hydroxypimelyl-CoA + H+ | cytosol | - | A1UO_RS22925 or WP_001550703.1 or A1UO_RS13510 | -
4-hydroxy-5-phenyltetrahydro-1,3-oxazin-2-one:NAD+ oxidoreductase | 4-Hydroxy-5-phenyltetrahydro-1,3-oxazin-2-one + NAD+ <-> 5-Phenyl-1,3-oxazinane-2,4-dione + H+ + NADH | cytosol | - | A1UO_RS18215 or WP_001519241.1 or A1UO_RS23070 or A1UO_RS05980 or WP_000135343.1 or A1UO_RS02095 or WP_001362455.1 or WP_000645196.1 or A1UO_RS16935 or WP_001058802.1 | -
3-Isopropylbut-3-enoyl-CoA thioesterase | 3-Isopropylbut-3-enoyl-CoA + H2O <-> 3-Isopropylbut-3-enoic acid + CoA + 2 H+ | cytosol | - | A1UO_RS22925 or WP_001550703.1 or A1UO_RS13510 | -
2-Ketocyclohexane-1-carboxyl-CoA Hydrolase | 2-Oxocyclohexane-1-carbonyl-CoA + H2O <-> 2 H+ + Pimeloyl-CoA | cytosol | - | A1UO_RS13510 or WP_001550703.1 or A1UO_RS22925 | -
ATP:5-methyldeoxycytidine-5-phosphate phosphotransferase | ATP + Deoxy-5-methylcytidylate <-> 5-Methyldeoxycytidine diphosphate + ADP | cytosol | - | WP_000224573.1 | -
3-Methylsalicylaldehyde: NAD+ Oxidoreductase | H2O + 2-Hydroxy-3-methylbenzaldehyde + NAD+ <-> 3-Methylsalicylate + 2 H+ + NADH | cytosol | - | WP_000799961.1 or WP_001289165.1 or A1UO_RS06835 | -
1-Naphthaldehyde: NAD+ Oxidoreductase | 1-Naphthaldehyde + H2O + NAD+ <-> alpha-Naphthoic acid + 2 H+ + NADH | cytosol | - | A1UO_RS06835 or WP_000799961.1 or WP_001289165.1 | -
2-Naphthaldehyde: NAD+ Oxidoreductase | 2-Naphthaldehyde + H2O + NAD+ <-> beta-Naphthoic acid + 2 H+ + NADH | cytosol | - | WP_000799961.1 or WP_001289165.1 or A1UO_RS06835 | -
Penicillin hydrolase | H2O + Penicillin <-> H+ + Penicilloic acid | cytosol | - | A1UO_RS02675 or A1UO_RS23865 | -
Penicillin G Hydrolase | H2O + Penicillin G -> Benzylpenicilloic acid + H+ | cytosol | - | A1UO_RS02675 or A1UO_RS23865 | -
2-phenyl-1,3-propanediol monocarbamate:NAD+ oxidoreductase | 2-Phenyl-1,3-propanediol monocarbamate + NAD+ <-> 3-Carbamoyl-2-phenylpropionaldehyde + H+ + NADH | cytosol | - | A1UO_RS16935 or WP_001058802.1 or A1UO_RS02095 or WP_000135343.1 or WP_001362455.1 or WP_000645196.1 or A1UO_RS18215 or A1UO_RS23070 or WP_001519241.1 or A1UO_RS05980 | -
trans-3-Chloro-2-propene-1-ol:NAD+ oxidoreductase | NAD+ + trans-3-Chloro-2-propene-1-ol <-> H+ + NADH + trans-3-Chloroallyl aldehyde | cytosol | - | WP_000645196.1 or WP_000135343.1 or WP_001362455.1 or A1UO_RS02095 or A1UO_RS16935 or WP_001058802.1 or A1UO_RS18215 or A1UO_RS05980 or WP_001519241.1 or A1UO_RS23070 | -
6-thioinosine 5-monophosphate:NAD+ oxidoreductase | 6-Thioinosine 5-monophosphate + H2O + NAD+ <-> 6-Thioxanthine 5-monophosphate + H+ + NADH | cytosol | - | WP_001299507.1 | -
ATP:viomycin O-phosphotransferase | ATP + Viomycin <-> ADP + H+ + O-Phosphoviomycin | cytosol | - | WP_000002913.1 or A1UO_RS03510 | -

Genes: A1UO_RS12485, WP_001551419.1, WP_001519241.1, A1UO_RS23070, A1UO_RS05980, A1UO_RS18215, WP_000645196.1, WP_000135343.1, WP_001362455.1, A1UO_RS02095, WP_001058802.1, A1UO_RS16935, WP_001551472.1, WP_001289165.1, WP_000799961.1, A1UO_RS06835, WP_001551512.1, A1UO_RS11545, WP_001551604.1, WP_001551986.1, WP_001551100.1, A1UO_RS17020, A1UO_RS08750, WP_000281696.1, A1UO_RS04845, A1UO_RS02675, A1UO_RS23865, A1UO_RS22090, A1UO_RS22155, WP_001173673.1, A1UO_RS10525, WP_001551571.1, WP_000334221.1, A1UO_RS12735, WP_000529576.1, A1UO_RS11915, A1UO_RS15480, A1UO_RS22940, WP_001550701.1, A1UO_RS22925, WP_001550703.1, A1UO_RS13510, WP_000224573.1, WP_001299507.1, WP_000002913.1, A1UO_RS03510